Triacylglycerol Degradation TG(18:3(9Z,12Z,15Z)/20:0/18:3(6Z,9Z,12Z)) (SMP0013418, PW014282)

Organism: Arabidopsis thaliana
Category: Metabolite Pathway / Metabolic

Description
In higher plants, the primary seed storage reserve is triacylglycerol rather than carbohydrates. Thus, triacylglycerol degradation is an important pathway from which plants obtain energy for growth. First, triacylglycerol lipase, an enzyme localized to the oil body (storage vacuole) membrane, catalyzes the conversion of a triglyceride into a 1,2-diglyceride. Second, the predicted enzyme diglyceride lipase (coloured orange in the image) is theorized to catalyze the conversion of a 1,2-diglyceride iinto a 2-acylglycerol. Third, a 2-acylglycerol is spontaneously converted into a 1-monoglyceride. Fourth, acylhydrolase catalyzes the conversion of a 1-monoglyceride into glycerol. Fifth, glycerol kinase catalyzes the conversion of glycerol into glycerol 3-phosphate. Sixth, glycerol-3-phosphate dehydrogenase (coloured dark green in the image), localized to the mitochondrial inner membrane, catalyzes the conversion of glycerol 3-phosphate into glycerone phosphate.

Reactions
1. Water + TG(18:3(9Z,12Z,15Z)/20:0/18:3(6Z,9Z,12Z)) => Gamma-Linolenic acid + DG(18:3(9Z,12Z,15Z)/20:0/0:0) + Hydrogen Ion; catalyst: triacylglycerol lipase (SDP1); EC 3.1.1.3
2. Water + DG(18:3(9Z,12Z,15Z)/20:0/0:0) => MG(0:0/20:0/0:0) + Alpha-Linolenic acid + Hydrogen Ion; catalyst: diglyceride lipase (?); EC 3.1.1.34/3.1.1.79
3. MG(0:0/20:0/0:0) => MG(20:0/0:0/0:0); spontaneous
4. Water + MG(20:0/0:0/0:0) => Glycerol + Arachidic acid + Hydrogen Ion; catalyst: acylhydrolase (DSEL); EC 3.1.1.23
5. Glycerol + Adenosine triphosphate <=> Adenosine diphosphate + Hydrogen Ion + Glycerol 3-phosphate; catalyst: glycerol kinase (NHO1); EC 2.7.1.30
6. Transport: Glycerol 3-phosphate [Cytosol] => Glycerol 3-phosphate [Mitochondrial Inner Membrane]; transporter: glycerol 3-phosphate transporter (?)
7. Glycerol 3-phosphate + an electron-transfer quinone => Glycerone phosphate + electron-transfer quinol; catalyst: glycerol-3-phosphate dehydrogenase (SDP6); EC 1.1.5.3

Linked pathways
diacylglycerol and triacylglycerol biosynthesis via TG(18:3(9Z,12Z,15Z)/20:0/18:3(6Z,9Z,12Z))

Proteins
glycerol kinase (NHO1, Q9M8L4); acylhydrolase (DSEL, O49523); glycerol 3-phosphate transporter (?, Z0Z000); glycerol-3-phosphate dehydrogenase (SDP6, Q9SS48); diglyceride lipase (?, Z0Z000); triacylglycerol lipase (SDP1, Q9LZA6)

Metabolites
Adenosine diphosphate; Adenosine triphosphate; Alpha-Linolenic acid; Arachidic acid; DG(18:3(9Z,12Z,15Z)/20:0/0:0); Gamma-Linolenic acid; Glycerol; Glycerol 3-phosphate; Glycerone phosphate; Hydrogen Ion; MG(0:0/20:0/0:0); MG(20:0/0:0/0:0); TG(18:3(9Z,12Z,15Z)/20:0/18:3(6Z,9Z,12Z)); Water; an electron-transfer quinone; electron-transfer quinol

References
PMID 22303259, PMID 21477884, PMID 14756771, PMID 12586344, PMID 11130712, PMID 27862469, PMID 11130713